Metabolic pathways - Agromyces mangrovi Wang et al. 2018 (part 6 of 7)
KEGG pathway amav01100
Organism: Agromyces mangrovi Wang et al. 2018 (Prokaryotes > Bacteria > Actinomycetota > Agromyces)
Projected from a reference pathway through KEGG orthologs, so not all of it need apply to this organism.

## Further reactions
  2-(alpha-Hydroxypropyl)thiamine diphosphate <=> Enzyme N6-(S-propyldihydrolipoyl)lysine. 2-(alpha-Hydroxypropyl)thiamine diphosphate + Enzyme N6-(lipoyl)lysine <=> Enzyme N6-(S-propyldihydrolipoyl)lysine + Thiamin diphosphate (R10997, EC 1.2.4.4). Catalysed by 2-oxoisovalerate dehydrogenase E1 component subunit alpha: GCM10025877_15090, GCM10025877_29810; 2-oxoisovalerate dehydrogenase E1 component subunit beta: GCM10025877_15080, GCM10025877_29820.
  (S)-3-Methyl-2-oxopentanoic acid <=> L-Isoleucine. L-Isoleucine + NAD+ + H2O <=> (S)-3-Methyl-2-oxopentanoic acid + Ammonia + NADH + H+ (R02196, EC 1.4.1.9). Catalysed by leucine dehydrogenase: ldh_2.
  (S)-3-Methyl-2-oxopentanoic acid <=> [Dihydrolipoyllysine-residue (2-methylpropanoyl)transferase] S-(2-methylbutanoyl)dihydrolipoyllysine. (S)-3-Methyl-2-oxopentanoic acid + Enzyme N6-(lipoyl)lysine <=> [Dihydrolipoyllysine-residue (2-methylpropanoyl)transferase] S-(2-methylbutanoyl)dihydrolipoyllysine + CO2 (R04225, EC 1.2.4.4). Catalysed by 2-oxoisovalerate dehydrogenase E1 component subunit alpha: GCM10025877_15090, GCM10025877_29810; 2-oxoisovalerate dehydrogenase E1 component subunit beta: GCM10025877_15080, GCM10025877_29820.
  (S)-2-Methylbutanoyl-CoA <=> [Dihydrolipoyllysine-residue (2-methylpropanoyl)transferase] S-(2-methylbutanoyl)dihydrolipoyllysine. (S)-2-Methylbutanoyl-CoA + Enzyme N6-(dihydrolipoyl)lysine <=> CoA + [Dihydrolipoyllysine-residue (2-methylpropanoyl)transferase] S-(2-methylbutanoyl)dihydrolipoyllysine (R03174, EC 2.3.1.168). Catalysed by 2-oxoisovalerate dehydrogenase E2 component (dihydrolipoyl transacylase): GCM10025877_15070, pdhC.
  alpha-D-Glucose <=> D-Fructose (R00878, EC 5.3.1.5). Catalysed by xylose isomerase: xylA (GCM10025877_19090).
  D-Fructose <=> D-Fructose 6-phosphate. ATP + D-Fructose <=> ADP + D-Fructose 6-phosphate (R00760, EC 2.7.1.4). Catalysed by fructokinase: GCM10025877_11040.
  D-Fructose 1-phosphate <=> Glycerone phosphate. D-Fructose 1-phosphate <=> Glycerone phosphate + D-Glyceraldehyde (R02568, EC 4.1.2.13). Catalysed by fructose-bisphosphate aldolase, class II: fba, GCM10025877_21380.
  D-Fructose 1-phosphate <=> D-Fructose 1,6-bisphosphate. ATP + D-Fructose 1-phosphate <=> ADP + D-Fructose 1,6-bisphosphate (R13203, EC 2.7.1.56). Catalysed by 1-phosphofructokinase: GCM10025877_08980.
  D-Fructose <=> D-Fructose 1-phosphate. Protein N(pi)-phospho-L-histidine + D-Fructose <=> Protein histidine + D-Fructose 1-phosphate (R03232, EC 2.7.1.202). Catalysed by fructose PTS system EIIBC or EIIC component: GCM10025877_08970.
  alpha-D-Glucose <=> beta-D-Glucose (R01602, EC 5.1.3.3). Catalysed by aldose 1-epimerase: galM.
  beta-D-Glucose <=> beta-D-Glucose 6-phosphate. ATP + beta-D-Glucose <=> ADP + beta-D-Glucose 6-phosphate (R01600, EC 2.7.1.2). Catalysed by glucokinase: GCM10025877_07030, glk, GCM10025877_21400, GCM10025877_29290, GCM10025877_31350.
  beta-D-Glucose <=> beta-D-Glucose 6-phosphate. Polyphosphate + beta-D-Glucose <=> Polyphosphate + beta-D-Glucose 6-phosphate (R02187, EC 2.7.1.63). Catalysed by polyphosphate glucokinase: GCM10025877_32420.
  CTP <=> CMP. CTP + H2O <=> CMP + Diphosphate (R00515, EC 3.6.1.-). Catalysed by nucleoside triphosphate pyrophosphatase: GCM10025877_26960.
  CMP <=> Cytidine. CMP + H2O <=> Cytidine + Orthophosphate (R00511, EC 3.1.3.5). Catalysed by 5'-nucleotidase: GCM10025877_09370; 5'-nucleotidase: GCM10025877_13010.
  Cytidine <=> Uridine. Cytidine + H2O <=> Uridine + Ammonia (R01878, EC 3.5.4.5). Catalysed by cytidine deaminase: GCM10025877_26840.
  Uracil <=> Pseudouridine 5'-phosphate. Uracil + D-Ribose 5-phosphate <=> Pseudouridine 5'-phosphate + H2O (R01055, EC 4.2.1.70). Catalysed by pseudouridylate synthase: psuG (GCM10025877_26600).
  CDP <=> CMP. ATP + CMP <=> ADP + CDP (R00512, EC 2.7.4.25). Catalysed by CMP/dCMP kinase: GCM10025877_30810.
  dCTP <=> dUTP. dCTP + H2O <=> dUTP + Ammonia (R02325, EC 3.5.4.13). Catalysed by dCTP deaminase: dcd (GCM10025877_14720).
  dUDP <=> dUMP. ATP + dUMP <=> ADP + dUDP (R02098, EC 2.7.4.9). Catalysed by dTMP kinase: GCM10025877_26400.
  L-Serine <=> Dehydroalanine. L-Serine <=> Dehydroalanine + H2O (R00590, EC 4.3.1.17). Catalysed by L-serine dehydratase: sdaA.
  L-Serine <=> L-Cysteine. L-Serine + Hydrogen sulfide <=> L-Cysteine + H2O (R00891, EC 4.2.1.22). Catalysed by cystathionine beta-synthase: GCM10025877_21920.
  L-Serine <=> 5,10-Methylenetetrahydromethanopterin. L-Serine + 5,6,7,8-Tetrahydromethanopterin <=> 5,10-Methylenetetrahydromethanopterin + Glycine + H2O (R09099, EC 2.1.2.1). Catalysed by glycine hydroxymethyltransferase: glyA.
  Chitobiose <=> N-Acetyl-D-glucosamine. Chitobiose + H2O <=> 2 N-Acetyl-D-glucosamine (R00022, EC 3.2.1.52). Catalysed by beta-N-acetylhexosaminidase: GCM10025877_07040, GCM10025877_33520; hexosaminidase: GCM10025877_06890.
  Uroporphyrinogen I <=> Coproporphyrinogen I. Uroporphyrinogen I <=> Coproporphyrinogen I + 4 CO2 (R04972, EC 4.1.1.37). Catalysed by uroporphyrinogen decarboxylase: hemE.
  Heme <=> Heme O. Heme + H2O + trans,trans-Farnesyl diphosphate <=> Heme O + Diphosphate (R07411, EC 2.5.1.141). Catalysed by heme o synthase: ctaB (GCM10025877_34000).
  Heme O <=> Heme A. Heme O + H2O + 2 Acceptor <=> Heme A + 2 Reduced acceptor (R07412, EC 1.17.99.9). Catalysed by heme a synthase: GCM10025877_33990.
  Heme <=> Biliverdin. Heme + 6 Reduced ferredoxin + 3 Oxygen + 6 H+ <=> Biliverdin + Fe2+ + CO + 6 Oxidized ferredoxin + 3 H2O (R11579, EC 1.14.15.20). Catalysed by heme oxygenase (biliverdin-producing, ferredoxin): GCM10025877_02830.
  Hydroxyproline <=> L-1-Pyrroline-3-hydroxy-5-carboxylate. Hydroxyproline + NAD+ <=> L-1-Pyrroline-3-hydroxy-5-carboxylate + NADH + H+ (R03291, EC 1.5.1.2). Catalysed by pyrroline-5-carboxylate reductase: proC.
  Hydroxyproline <=> L-1-Pyrroline-3-hydroxy-5-carboxylate. Hydroxyproline + NADP+ <=> L-1-Pyrroline-3-hydroxy-5-carboxylate + NADPH + H+ (R03293, EC 1.5.1.2). Catalysed by pyrroline-5-carboxylate reductase: proC.
  L-Proline <=> D-Proline (R01255, EC 5.1.1.4). Catalysed by proline racemase: GCM10025877_20140, GCM10025877_25010.
  alpha-D-Ribose 1-phosphate <=> D-Ribose 5-phosphate (R01057, EC 5.4.2.2). Catalysed by phosphoglucomutase: pgm.
  UMP <=> UTP. UTP + H2O <=> UMP + Diphosphate (R00662, EC 3.6.1.-). Catalysed by nucleoside triphosphate pyrophosphatase: GCM10025877_26960.
  UMP <=> Uridine. UMP + H2O <=> Uridine + Orthophosphate (R00963, EC 3.1.3.5). Catalysed by 5'-nucleotidase: GCM10025877_09370; 5'-nucleotidase: GCM10025877_13010.
  UMP <=> Uracil. UMP + Diphosphate <=> Uracil + 5-Phospho-alpha-D-ribose 1-diphosphate (R00966, EC 2.4.2.9). Catalysed by uracil phosphoribosyltransferase: upp (GCM10025877_19370); pyrimidine operon attenuation protein / uracil phosphoribosyltransferase: pyrR_1 (GCM10025877_00120), pyrR_2 (GCM10025877_34560).
  Thiamin diphosphate <=> Thiamin monophosphate. Thiamin diphosphate + H2O <=> Thiamin monophosphate + Orthophosphate (R00615, EC 3.6.1.-). Catalysed by ribosome biogenesis GTPase / thiamine phosphate phosphatase: rsgA.
  Thiamin diphosphate <=> Thiamin triphosphate. Thiamin diphosphate + ADP <=> Thiamin triphosphate + AMP (R11319, EC 2.7.4.3). Catalysed by adenylate kinase: adk.
  Inositol 1-phosphate <=> myo-Inositol. Inositol 1-phosphate + H2O <=> myo-Inositol + Orthophosphate (R01185, EC 3.1.3.25). Catalysed by myo-inositol-1(or 4)-monophosphatase: suhB.
  1-Phosphatidyl-D-myo-inositol <=> Phosphatidyl-myo-inositol monomannoside. GDP-D-mannose + 1-Phosphatidyl-D-myo-inositol <=> GDP + Phosphatidyl-myo-inositol monomannoside (R12038, EC 2.4.1.345). Catalysed by phosphatidyl-myo-inositol alpha-mannosyltransferase: GCM10025877_14610.
  Menaquinone <=> Menaquinol. Menaquinone + H+ + NADH <=> Menaquinol + NAD+ (R02964, EC 1.6.5.2). Catalysed by NAD(P)H dehydrogenase (quinone): GCM10025877_09720.
  2-Polyprenyl-6-methoxy-1,4-benzoquinone <=> 2-Polyprenyl-3-methyl-6-methoxy-1,4-benzoquinone. 2-Polyprenyl-6-methoxy-1,4-benzoquinone + S-Adenosyl-L-methionine <=> 2-Polyprenyl-3-methyl-6-methoxy-1,4-benzoquinone + S-Adenosyl-L-homocysteine (R08774). Catalysed by demethylmenaquinone methyltransferase / 2-methoxy-6-polyprenyl-1,4-benzoquinol methylase: menG.
  Links Ubiquinol and Ubiquinone. 2 Ubiquinol + Oxygen + 4 H+ <=> 2 Ubiquinone + 2 H2O + 4 H+ (R11325, EC 7.1.1.7). Catalysed by cytochrome bd ubiquinol oxidase subunit I: cydA (GCM10025877_31760); cytochrome bd ubiquinol oxidase subunit II: cydB (GCM10025877_31770).
  meso-2,6-Diaminoheptanedioate <=> UDP-N-acetylmuramoyl-L-alanyl-gamma-D-glutamyl-meso-2,6-diaminopimelate. ATP + UDP-N-acetylmuramoyl-L-alanyl-D-glutamate + meso-2,6-Diaminoheptanedioate <=> ADP + Orthophosphate + UDP-N-acetylmuramoyl-L-alanyl-gamma-D-glutamyl-meso-2,6-diaminopimelate (R02788, EC 6.3.2.13). Catalysed by UDP-N-acetylmuramoyl-L-alanyl-D-glutamate--2,6-diaminopimelate ligase: murE (GCM10025877_08260).
  UDP-N-acetylmuramoyl-L-alanyl-gamma-D-glutamyl-meso-2,6-diaminopimelate <=> UDP-N-acetylmuramoyl-L-alanyl-D-glutamyl-6-carboxy-L-lysyl-D-alanyl-D-alanine. ATP + UDP-N-acetylmuramoyl-L-alanyl-gamma-D-glutamyl-meso-2,6-diaminopimelate + D-Alanyl-D-alanine <=> ADP + Orthophosphate + UDP-N-acetylmuramoyl-L-alanyl-D-glutamyl-6-carboxy-L-lysyl-D-alanyl-D-alanine (R04617, EC 6.3.2.10). Catalysed by UDP-N-acetylmuramoyl-tripeptide--D-alanyl-D-alanine ligase: murF (GCM10025877_31490).
  UDP-N-acetylmuramoyl-L-alanyl-D-glutamyl-6-carboxy-L-lysyl-D-alanyl-D-alanine <=> Undecaprenyl-diphospho-N-acetylmuramoyl-L-alanyl-D-glutamyl-meso-2,6-diaminopimeloyl-D-alanyl-D-alanine. UDP-N-acetylmuramoyl-L-alanyl-D-glutamyl-6-carboxy-L-lysyl-D-alanyl-D-alanine + di-trans,poly-cis-Undecaprenyl phosphate <=> UMP + Undecaprenyl-diphospho-N-acetylmuramoyl-L-alanyl-D-glutamyl-meso-2,6-diaminopimeloyl-D-alanyl-D-alanine (R05630, EC 2.7.8.13). Catalysed by phospho-N-acetylmuramoyl-pentapeptide-transferase: mraY (GCM10025877_31500).
  Sucrose <=> D-Glucose + D-Fructose. Sucrose + H2O <=> D-Fructose + D-Glucose (R00801, EC 3.2.1.20). Catalysed by alpha-glucosidase: GCM10025877_19170, GCM10025877_19960.
  UDP-glucose <=> alpha,alpha'-Trehalose 6-phosphate. UDP-glucose + alpha-D-Glucose 6-phosphate <=> UDP + alpha,alpha'-Trehalose 6-phosphate (R02737, EC 2.4.1.15). Catalysed by trehalose 6-phosphate synthase: GCM10025877_02440.
  Cellobiose <=> D-Glucose. Cellobiose + H2O <=> 2 D-Glucose (R00306, EC 3.2.1.21). Catalysed by beta-glucosidase: GCM10025877_08720, GCM10025877_16210, GCM10025877_18150, GCM10025877_20200, bglX_1, GCM10025877_22320, GCM10025877_22330, GCM10025877_22340, GCM10025877_22500, bglX_2, GCM10025877_23570, GCM10025877_23780, GCM10025877_25640; beta-glucosidase: GCM10025877_16230, GCM10025877_18750, GCM10025877_33640.
  Cellulose <=> Cellodextrin. Cellulose + H2O <=> Cellulose + Cellodextrin (R11307, EC 3.2.1.4). Catalysed by endoglucanase: GCM10025877_18690.
  Cellodextrin <=> Cellobiose. Cellodextrin + (n-2) H2O <=> (n-2) D-Glucose + Cellobiose (R02887, EC 3.2.1.21). Catalysed by beta-glucosidase: GCM10025877_08720, GCM10025877_16210, GCM10025877_18150, GCM10025877_20200, bglX_1, GCM10025877_22320, GCM10025877_22330, GCM10025877_22340, GCM10025877_22500, bglX_2, GCM10025877_23570, GCM10025877_23780, GCM10025877_25640; beta-glucosidase: GCM10025877_16230, GCM10025877_18750, GCM10025877_33640.
  Cellodextrin <=> Cellobiose (R11308, EC 3.2.1.4). Catalysed by endoglucanase: GCM10025877_18690.
  beta-D-Glucoside <=> D-Glucose. beta-D-Glucoside + H2O <=> D-Glucose + ROH (R03527, EC 3.2.1.21). Catalysed by beta-glucosidase: GCM10025877_08720, GCM10025877_16210, GCM10025877_18150, GCM10025877_20200, bglX_1, GCM10025877_22320, GCM10025877_22330, GCM10025877_22340, GCM10025877_22500, bglX_2, GCM10025877_23570, GCM10025877_23780, GCM10025877_25640; beta-glucosidase: GCM10025877_16230, GCM10025877_18750, GCM10025877_33640.
  D-Glucuronolactone <=> D-Glucarate. D-Glucuronolactone + NAD+ + 2 H2O <=> D-Glucarate + NADH + H+ (R02957, EC 1.2.1.3). Catalysed by aldehyde dehydrogenase (NAD+): GCM10025877_29320.
  5-Dehydro-4-deoxy-D-glucarate <=> 2,5-Dioxopentanoate. 5-Dehydro-4-deoxy-D-glucarate <=> 2,5-Dioxopentanoate + H2O + CO2 (R02279, EC 4.2.1.41). Catalysed by 5-dehydro-4-deoxyglucarate dehydratase: GCM10025877_25340.
  2,5-Dioxopentanoate <=> 2-Oxoglutarate. 2,5-Dioxopentanoate + NAD+ + H2O <=> 2-Oxoglutarate + NADH + H+ (R11768, EC 1.2.1.-). Catalysed by alpha-ketoglutaric semialdehyde dehydrogenase: GCM10025877_17350.
  L-Xylulose <=> L-Xylulose 1-phosphate. ATP + L-Xylulose <=> ADP + L-Xylulose 1-phosphate (R01902, EC 2.7.1.5). Catalysed by rhamnulokinase: rhaB (GCM10025877_18360).
  L-Arabinose <=> L-Ribulose (R01761, EC 5.3.1.4). Catalysed by L-arabinose isomerase: araA (GCM10025877_21980).
  O-Succinyl-L-homoserine <=> 2-Oxobutanoate. O-Succinyl-L-homoserine + H2O <=> 2-Oxobutanoate + Succinate + Ammonia (R00999, EC 2.5.1.48). Catalysed by cystathionine gamma-synthase: metB_1, metB_2.
  O-Succinyl-L-homoserine <=> L-Homocysteine. O-Succinyl-L-homoserine + Hydrogen sulfide <=> L-Homocysteine + Succinate (R01288, EC 2.5.1.48). Catalysed by cystathionine gamma-synthase: metB_1, metB_2.
  Indole-3-acetaldehyde <=> Indole-3-acetate. Indole-3-acetaldehyde + NAD+ + H2O <=> Indole-3-acetate + NADH + H+ (R02678, EC 1.2.1.3). Catalysed by aldehyde dehydrogenase (NAD+): GCM10025877_29320.
  (Indol-3-yl)acetamide <=> Indole-3-acetate. (Indol-3-yl)acetamide + H2O <=> Indole-3-acetate + Ammonia (R03096, EC 3.5.1.4). Catalysed by amidase: GCM10025877_06270, GCM10025877_11160, GCM10025877_28040.
  3-Indoleacetonitrile <=> Indole-3-acetate. 3-Indoleacetonitrile + 2 H2O <=> Indole-3-acetate + Ammonia (R03093, EC 3.5.5.1). Catalysed by nitrilase: GCM10025877_02700.
  L-Formylkynurenine <=> Formylanthranilate. L-Formylkynurenine + H2O <=> Formylanthranilate + L-Alanine (R03936, EC 3.7.1.3). Catalysed by kynureninase: GCM10025877_12190.
  Anthranilate <=> L-Kynurenine. L-Kynurenine + H2O <=> Anthranilate + L-Alanine (R00987, EC 3.7.1.3). Catalysed by kynureninase: GCM10025877_12190.
  3-Hydroxyanthranilate <=> Cinnavalininate. 2 3-Hydroxyanthranilate + 4 Oxygen <=> Cinnavalininate + 2 Superoxide + 2 Hydrogen peroxide + 2 H+ (R02670, EC 1.11.1.6). Catalysed by catalase: GCM10025877_19280.
  Nicotinate D-ribonucleotide <=> Nicotinate. Nicotinate D-ribonucleotide + Diphosphate + ADP + Orthophosphate <=> Nicotinate + 5-Phospho-alpha-D-ribose 1-diphosphate + ATP + H2O + H+ (R01724, EC 6.3.4.21). Catalysed by nicotinate phosphoribosyltransferase: GCM10025877_02920.
  Nicotinate <=> Nicotinamide. Nicotinamide + H2O <=> Nicotinate + Ammonia (R01268, EC 3.5.1.19). Catalysed by nicotinamidase/pyrazinamidase: pncA (GCM10025877_26480).
  Nicotinate D-ribonucleotide <=> Nicotinate D-ribonucleoside. Nicotinate D-ribonucleotide + H2O <=> Nicotinate D-ribonucleoside + Orthophosphate (R03346, EC 3.1.3.5). Catalysed by 5'-nucleotidase: GCM10025877_09370; 5'-nucleotidase: GCM10025877_13010.
  Nicotinate D-ribonucleoside <=> Nicotinate. Nicotinate D-ribonucleoside + Orthophosphate <=> Nicotinate + alpha-D-Ribose 1-phosphate + H+ (R02295, EC 2.4.2.1). Catalysed by purine-nucleoside phosphorylase: GCM10025877_26930.
  NAD+ <=> NADP+. ATP + NAD+ <=> ADP + NADP+ (R00104, EC 2.7.1.23). Catalysed by NAD+ kinase: nadK2 (GCM10025877_30700).
  dGDP <=> dGTP. dGTP + Pyruvate <=> dGDP + Phosphoenolpyruvate (R01858, EC 2.7.1.40). Catalysed by pyruvate kinase: GCM10025877_34260.
  dGDP <=> dGMP. ATP + dGMP <=> ADP + dGDP (R02090, EC 2.7.4.8). Catalysed by guanylate kinase: GCM10025877_00050, GCM10025877_34490.
  dCDP <=> dCMP. ATP + dCMP <=> ADP + dCDP (R01665, EC 2.7.4.25). Catalysed by CMP/dCMP kinase: GCM10025877_30810.
  4-Methyl-2-oxopentanoate <=> L-Leucine. L-Leucine + H2O + NAD+ <=> 4-Methyl-2-oxopentanoate + Ammonia + NADH + H+ (R01088, EC 1.4.1.9). Catalysed by leucine dehydrogenase: ldh_2.
  Links Enzyme N6-(lipoyl)lysine + 4-Methyl-2-oxopentanoate and [Dihydrolipoyllysine-residue (2-methylpropanoyl)transferase] S-(3-methylbutanoyl)dihydrolipoyllysine. 4-Methyl-2-oxopentanoate + Enzyme N6-(lipoyl)lysine <=> [Dihydrolipoyllysine-residue (2-methylpropanoyl)transferase] S-(3-methylbutanoyl)dihydrolipoyllysine + CO2 (R01702, EC 1.2.4.4). Catalysed by 2-oxoisovalerate dehydrogenase E1 component subunit alpha: GCM10025877_15090, GCM10025877_29810; 2-oxoisovalerate dehydrogenase E1 component subunit beta: GCM10025877_15080, GCM10025877_29820.
  L-Alanine <=> Pyruvate. L-Alanine + NAD+ + H2O <=> Pyruvate + Ammonia + NADH + H+ (R00396, EC 1.4.1.1). Catalysed by alanine dehydrogenase: GCM10025877_05810.
  L-Alanine <=> D-Alanine (R00401, EC 5.1.1.1). Catalysed by alanine racemase: alr (GCM10025877_07810).
  2,3-Dihydroxytoluene <=> 2-Hydroxy-6-keto-2,4-heptadienoate. 2,3-Dihydroxytoluene + Oxygen <=> 2-Hydroxy-6-keto-2,4-heptadienoate (R04089, EC 1.13.11.2). Catalysed by catechol 2,3-dioxygenase: GCM10025877_12150.
  L-Citrulline <=> L-Arginine. L-Arginine + H2O <=> L-Citrulline + Ammonia (R00552, EC 3.5.3.6). Catalysed by arginine deiminase: GCM10025877_11750.
  4-Guanidinobutanamide <=> 4-Guanidinobutanoate. 4-Guanidinobutanamide + H2O <=> 4-Guanidinobutanoate + Ammonia (R03180, EC 3.5.1.4). Catalysed by amidase: GCM10025877_06270, GCM10025877_11160, GCM10025877_28040.
  Indole <=> L-Tryptophan. L-Serine + Indole <=> L-Tryptophan + H2O (R00674, EC 4.2.1.20). Catalysed by tryptophan synthase alpha chain: trpA; tryptophan synthase beta chain: trpB.
  3-Dehydroshikimate <=> Shikimate. Shikimate + NAD+ <=> 3-Dehydroshikimate + NADH + H+ (R06847, EC 1.1.1.24). Catalysed by quinate/shikimate dehydrogenase (NAD+): aroE_2 (GCM10025877_22880).
  Pyridoxal phosphate <=> Pyridoxamine phosphate. Pyridoxamine phosphate + H2O + Oxygen <=> Pyridoxal phosphate + Ammonia + Hydrogen peroxide (R00277, EC 1.4.3.5). Catalysed by pyridoxamine 5'-phosphate oxidase: pdxH.
  Pyridoxamine phosphate <=> Pyridoxamine. ATP + Pyridoxamine <=> ADP + Pyridoxamine phosphate (R02493, EC 2.7.1.35). Catalysed by pyridoxine kinase: pdxY_1, pdxY_2.
  D-Gluconic acid <=> D-Glucono-1,5-lactone. D-Glucono-1,5-lactone + H2O <=> D-Gluconic acid (R01519, EC 3.1.1.17). Catalysed by gluconolactonase: GCM10025877_18580.
  D-Gluconic acid <=> 6-Phospho-D-gluconate. ATP + D-Gluconic acid <=> ADP + 6-Phospho-D-gluconate (R01737, EC 2.7.1.12). Catalysed by gluconokinase: aroK_2 (GCM10025877_09450).
  2-Dehydro-3-deoxy-D-gluconate <=> (4S)-4,6-Dihydroxy-2,5-dioxohexanoate. 2-Dehydro-3-deoxy-D-gluconate + NAD+ <=> (4S)-4,6-Dihydroxy-2,5-dioxohexanoate + NADH + H+ (R01542, EC 1.1.1.127). Catalysed by 2-dehydro-3-deoxy-D-gluconate 5-dehydrogenase: kduD (GCM10025877_10220).
  O-Phospho-L-serine <=> L-Cysteine. O-Phospho-L-serine + Hydrogen sulfide <=> L-Cysteine + Orthophosphate (R07274, EC 2.5.1.47). Catalysed by cysteine synthase: GCM10025877_28280.
  Thymine <=> Thymidine. Thymidine + Orthophosphate <=> Thymine + 2-Deoxy-D-ribose 1-phosphate (R01570, EC 2.4.2.4). Catalysed by thymidine phosphorylase: deoA (GCM10025877_26850).
  Thymidine <=> dTMP. ATP + Thymidine <=> ADP + dTMP (R01567, EC 2.7.1.21). Catalysed by thymidine kinase: GCM10025877_26180.
  dTTP <=> dTMP. dTTP + H2O <=> dTMP + Diphosphate (R11323, EC 3.6.1.-). Catalysed by nucleoside triphosphate pyrophosphatase: GCM10025877_26960.
  Thymidine <=> dTMP. dTMP + H2O <=> Thymidine + Orthophosphate (R01569, EC 3.1.3.5). Catalysed by 5'-nucleotidase: GCM10025877_09370; 5'-nucleotidase: GCM10025877_13010.
  3-Hydroxypimeloyl-CoA <=> 3-Oxopimeloyl-CoA. 3-Hydroxypimeloyl-CoA + NAD+ <=> 3-Oxopimeloyl-CoA + NADH + H+ (R05305, EC 1.1.1.35). Catalysed by 3-hydroxyacyl-CoA dehydrogenase / enoyl-CoA hydratase / 3-hydroxybutyryl-CoA epimerase: fadB.
  3-Oxopimeloyl-CoA <=> Glutaryl-CoA. 3-Oxopimeloyl-CoA + CoA <=> Glutaryl-CoA + Acetyl-CoA (R05586, EC 2.3.1.16). Catalysed by acetyl-CoA acyltransferase: fadA_1, fadA_2.
  Biotin <=> Biotinyl-5'-AMP. ATP + Biotin <=> Diphosphate + Biotinyl-5'-AMP (R01074, EC 6.3.4.15). Catalysed by BirA family transcriptional regulator, biotin operon repressor / biotin---[acetyl-CoA-carboxylase] ligase: GCM10025877_27030.
  Biotinyl-5'-AMP <=> Holo-[carboxylase]. Biotinyl-5'-AMP + Apo-[carboxylase] <=> AMP + Holo-[carboxylase] (R05145, EC 6.3.4.15). Catalysed by BirA family transcriptional regulator, biotin operon repressor / biotin---[acetyl-CoA-carboxylase] ligase: GCM10025877_27030.
  Allantoate <=> (S)-Ureidoglycine. Allantoate + H2O <=> (S)-Ureidoglycine + Ammonia + CO2 (R02423, EC 3.5.3.9). Catalysed by allantoate deiminase: GCM10025877_06250.
  HCO3- <=> CO2. HCO3- + H+ <=> CO2 + H2O (R10092, EC 4.2.1.1). Catalysed by carbonic anhydrase: GCM10025877_04400.
  (S)-Ureidoglycine <=> Glycine. (S)-Ureidoglycine + Glyoxylate <=> Glycine + Oxalureate (R10908, EC 2.6.1.112). Catalysed by (S)-ureidoglycine---glyoxylate transaminase: GCM10025877_06260.
  ADP-glucose <=> alpha-Maltose 1-phosphate. ADP-glucose + D-Glucose 1-phosphate <=> ADP + alpha-Maltose 1-phosphate (R11530, EC 2.4.1.342). Catalysed by alpha-maltose-1-phosphate synthase: GCM10025877_33410.
  alpha-Maltose 1-phosphate <=> Amylose. alpha-Maltose 1-phosphate + Amylose(n) <=> Orthophosphate + Amylose(n+2) (R09994, EC 2.4.99.16). Catalysed by starch synthase (maltosyl-transferring): glgE1 (GCM10025877_01280).
  Maltose <=> D-Glucose. Maltose + H2O <=> 2 D-Glucose (R00028, EC 3.2.1.20). Catalysed by alpha-glucosidase: GCM10025877_19170, GCM10025877_19960.
  Maltose <=> alpha-Maltose 1-phosphate. ATP + Maltose <=> ADP + alpha-Maltose 1-phosphate (R09945, EC 2.7.1.175). Catalysed by maltokinase: GCM10025877_09700.
  4a-Hydroxytetrahydrobiopterin <=> Dihydrobiopterin. 4a-Hydroxytetrahydrobiopterin <=> Dihydrobiopterin + H2O (R04734, EC 4.2.1.96). Catalysed by 4a-hydroxytetrahydrobiopterin dehydratase: GCM10025877_04190, GCM10025877_29840.
  Tetrahydrobiopterin <=> 7,8-Dihydrobiopterin. Tetrahydrobiopterin + NADP+ <=> 7,8-Dihydrobiopterin + NADPH + H+ (R11765, EC 1.5.1.3). Catalysed by dihydrofolate reductase: GCM10025877_30100.
  L-Ornithine <=> L-Proline. L-Ornithine <=> L-Proline + Ammonia (R00671, EC 4.3.1.12). Catalysed by ornithine cyclodeaminase: GCM10025877_24060.
  Naringenin 7-O-beta-D-glucoside <=> Naringin. Naringin + H2O <=> Naringenin 7-O-beta-D-glucoside + beta-L-Rhamnose (R13064, EC 3.2.1.40). Catalysed by alpha-L-rhamnosidase: GCM10025877_13750, GCM10025877_16090, GCM10025877_17550, GCM10025877_18560, GCM10025877_20070, GCM10025877_20220, GCM10025877_22290, GCM10025877_23580, GCM10025877_25260, ramA.
  Naringenin <=> Naringenin 7-O-beta-D-glucoside. Naringenin 7-O-beta-D-glucoside + H2O <=> Naringenin + beta-D-Glucose (R13081, EC 3.2.1.21). Catalysed by beta-glucosidase: GCM10025877_08720, GCM10025877_16210, GCM10025877_18150, GCM10025877_20200, bglX_1, GCM10025877_22320, GCM10025877_22330, GCM10025877_22340, GCM10025877_22500, bglX_2, GCM10025877_23570, GCM10025877_23780, GCM10025877_25640; beta-glucosidase: GCM10025877_16230, GCM10025877_18750, GCM10025877_33640.
  (S)-4-Hydroxymandelonitrile <=> Dhurrin. Dhurrin + H2O <=> (S)-4-Hydroxymandelonitrile + beta-D-Glucose (R10035, EC 3.2.1.21). Catalysed by beta-glucosidase: GCM10025877_08720, GCM10025877_16210, GCM10025877_18150, GCM10025877_20200, bglX_1, GCM10025877_22320, GCM10025877_22330, GCM10025877_22340, GCM10025877_22500, bglX_2, GCM10025877_23570, GCM10025877_23780, GCM10025877_25640; beta-glucosidase: GCM10025877_16230, GCM10025877_18750, GCM10025877_33640.
  Sphinganine 1-phosphate <=> Ethanolamine phosphate. Sphinganine 1-phosphate <=> Ethanolamine phosphate + Hexadecanal (R02464, EC 4.1.2.27). Catalysed by sphinganine-1-phosphate aldolase: GCM10025877_03390.
  Galactosylceramide <=> Sulfatide. Sulfatide + H2O <=> Galactosylceramide + Sulfate (R04856, EC 3.1.6.1). Catalysed by arylsulfatase: GCM10025877_08820, GCM10025877_18970.
  Reduced FMN <=> FMN. Reduced FMN + NADP+ <=> FMN + NADPH + H+ (R05706, EC 1.5.1.38). Catalysed by FMN reductase: GCM10025877_10910, GCM10025877_29740.
  S-(Hydroxymethyl)glutathione <=> S-Formylglutathione. S-(Hydroxymethyl)glutathione + NAD+ <=> S-Formylglutathione + NADH + H+ (R06983, EC 1.1.1.284). Catalysed by S-(hydroxymethyl)glutathione dehydrogenase / alcohol dehydrogenase: GCM10025877_24500.
  5-Oxoproline <=> L-Glutamate. ATP + 5-Oxoproline + 2 H2O <=> ADP + Orthophosphate + L-Glutamate (R00251, EC 3.5.2.9). Catalysed by 5-oxoprolinase (ATP-hydrolysing) subunit A: GCM10025877_08480.
  Propanoate <=> Propanoyl-CoA. ATP + Propanoate + CoA <=> AMP + Diphosphate + Propanoyl-CoA (R00925, EC 6.2.1.1). Catalysed by acetyl-CoA synthetase: acs, acsA.
  Propanoate <=> Propanoyl phosphate. ATP + Propanoate <=> ADP + Propanoyl phosphate (R01353, EC 2.7.2.1). Catalysed by acetate kinase: ackA.
  D-Tagatose 6-phosphate <=> D-Tagatose 1,6-bisphosphate. D-Tagatose 6-phosphate + ATP <=> D-Tagatose 1,6-bisphosphate + ADP (R03236, EC 2.7.1.11). Catalysed by ATP-dependent phosphofructokinase / diphosphate-dependent phosphofructokinase: pfkA.
  myo-Inositol 4-phosphate <=> myo-Inositol. myo-Inositol 4-phosphate + H2O <=> myo-Inositol + Orthophosphate (R01186, EC 3.1.3.25). Catalysed by myo-inositol-1(or 4)-monophosphatase: suhB.
  Glycerone <=> Glycerone phosphate. Phosphoenolpyruvate + Glycerone <=> Pyruvate + Glycerone phosphate (R01012, EC 2.7.1.121). Catalysed by phosphoenolpyruvate---glycerone phosphotransferase subunit DhaK: dhaK (GCM10025877_32760); phosphoenolpyruvate---glycerone phosphotransferase subunit DhaL: GCM10025877_32770; phosphoenolpyruvate---glycerone phosphotransferase subunit DhaM: dhaM (GCM10025877_32780).
  Agmatine <=> N-Carbamoylputrescine. Agmatine + H2O <=> N-Carbamoylputrescine + Ammonia (R01416, EC 3.5.3.12). Catalysed by agmatine deiminase: GCM10025877_11170.
  4-Aminobutyraldehyde <=> 4-Aminobutanoate. 4-Aminobutyraldehyde + NADP+ + H2O <=> 4-Aminobutanoate + NADPH + H+ (R01986, EC 1.2.1.3). Catalysed by aldehyde dehydrogenase (NAD+): GCM10025877_29320.
  4-Aminobutyraldehyde <=> 4-Aminobutanoate. 4-Aminobutyraldehyde + NAD+ + H2O <=> 4-Aminobutanoate + NADH + H+ (R02549, EC 1.2.1.3). Catalysed by aldehyde dehydrogenase (NAD+): GCM10025877_29320.
  Putrescine <=> N-Acetylputrescine. Acetyl-CoA + Putrescine <=> CoA + N-Acetylputrescine (R01154, EC 2.3.1.57). Catalysed by diamine N-acetyltransferase: GCM10025877_07180.
  3,4-Dihydroxymandelaldehyde <=> 3,4-Dihydroxyphenylethyleneglycol. 3,4-Dihydroxyphenylethyleneglycol + NAD+ <=> 3,4-Dihydroxymandelaldehyde + NADH + H+ (R04880, EC 1.1.1.1). Catalysed by S-(hydroxymethyl)glutathione dehydrogenase / alcohol dehydrogenase: GCM10025877_24500.
  Creatinine <=> Creatine. Creatinine + H2O <=> Creatine (R01884, EC 3.5.2.10). Catalysed by creatinine amidohydrolase: GCM10025877_07500.
  L-Glutamate 5-semialdehyde <=> L-Glutamate. L-Glutamate 5-semialdehyde + NAD+ + H2O <=> L-Glutamate + NADH + H+ (R00245, EC 1.2.1.88). Catalysed by RHH-type transcriptional regulator, proline utilization regulon repressor / proline dehydrogenase / delta 1-pyrroline-5-carboxylate dehydrogenase: GCM10025877_18020.
  2-Dehydro-3-deoxy-L-galactonate <=> (4S)-4,6-Dihydroxy-2,5-dioxohexanoate. 2-Dehydro-3-deoxy-L-galactonate + NAD+ <=> (4S)-4,6-Dihydroxy-2,5-dioxohexanoate + NADH + H+ (R11035, EC 1.1.1.389). Catalysed by 2-dehydro-3-deoxy-L-galactonate 5-dehydrogenase: GCM10025877_10210.
  D-Galactose <=> D-Tagatose (R13545, EC 5.3.1.4). Catalysed by L-arabinose isomerase: araA.
  Arabinan <=> L-Arabinose. Arabinan + H2O <=> Arabinan + L-Arabinose (R01762, EC 3.2.1.55). Catalysed by alpha-L-arabinofuranosidase: abfA3 (GCM10025877_25710).
  Lactose <=> alpha-D-Glucose + D-Galactose. Lactose + H2O <=> alpha-D-Glucose + D-Galactose (R01678, EC 3.2.1.23). Catalysed by beta-galactosidase: GCM10025877_08780, GCM10025877_16180, GCM10025877_33550.
  Raffinose <=> Sucrose. Raffinose + H2O <=> D-Galactose + Sucrose (R01103, EC 3.2.1.22). Catalysed by alpha-galactosidase: GCM10025877_02120.
  Melibiose <=> D-Glucose. Melibiose + H2O <=> D-Galactose + D-Glucose (R01101, EC 3.2.1.22). Catalysed by alpha-galactosidase: GCM10025877_02120.
  D-Gal alpha 1->6D-Gal alpha 1->6D-Glucose <=> D-Galactose. D-Gal alpha 1->6D-Gal alpha 1->6D-Glucose + H2O <=> D-Galactose + Melibiose (R05549, EC 3.2.1.22). Catalysed by alpha-galactosidase: GCM10025877_02120.
  Raffinose <=> Stachyose. Stachyose + H2O <=> Raffinose + D-Galactose (R03634, EC 3.2.1.22). Catalysed by alpha-galactosidase: GCM10025877_02120.
  sn-Glycerol 3-phosphate <=> Glycerol. sn-Glycerol 3-phosphate + H2O <=> Glycerol + Orthophosphate (R00841, EC 3.1.3.21). Catalysed by glycerol-1-phosphatase: GCM10025877_30670.
  sn-Glycerol 3-phosphate <=> Glycerone phosphate. sn-Glycerol 3-phosphate + NAD+ <=> Glycerone phosphate + NADH + H+ (R00842, EC 1.1.1.94). Catalysed by glycerol-3-phosphate dehydrogenase (NAD(P)+): GCM10025877_01850, GCM10025877_01860.
  sn-Glycerol 3-phosphate <=> Glycerone phosphate. sn-Glycerol 3-phosphate + NADP+ <=> Glycerone phosphate + NADPH + H+ (R00844, EC 1.1.1.94). Catalysed by glycerol-3-phosphate dehydrogenase (NAD(P)+): GCM10025877_01850, GCM10025877_01860.
  sn-Glycerol 3-phosphate <=> Glycerol. ATP + Glycerol <=> ADP + sn-Glycerol 3-phosphate (R00847, EC 2.7.1.30). Catalysed by glycerol kinase: glpK (GCM10025877_32750).
